Glycine and Serine Metabolism in Corynebacterium glutamicum ATCC 13032
Subsystem of iCW773 (xueliang20/MPECMM), a genome-scale metabolic model of Corynebacterium glutamicum ATCC 13032. It holds 7 reactions and 7 genes.

1. glycerate kinase (GLYCK2), EC 2.7.1.31
   ATP + (R)-Glycerate → H+ + ADP + D-Glycerate 2-phosphate  (cytosol)
   Genes: cg2284

2. phosphoglycerate dehydrogenase (PGCD), EC 1.1.1.95
   Nicotinamide adenine dinucleotide + 3-Phospho-D-glycerate → H+ + Nicotinamide adenine dinucleotide - reduced + 3-Phosphohydroxypyruvate  (cytosol)
   Genes: cg1451

3. phosphoserine transaminase (PSERT), EC 2.6.1.52
   L-Glutamate + 3-Phosphohydroxypyruvate → 2-Oxoglutarate + O-Phospho-L-serine  (cytosol)
   Genes: cg0948

4. phosphoserine phosphatase (L-serine) (PSP_L), EC 3.1.3.3
   H2O + O-Phospho-L-serine → Phosphate + L-Serine  (cytosol)
   Genes: cg2779

5. L-serine deaminase (SERD_L), EC 4.3.1.17
   L-Serine → Pyruvate + Ammonium  (cytosol)
   Genes: cg1852

6. glycine hydroxymethyltransferase, reversible (GHMT2r), EC 2.1.2.1
   L-Serine + 5,6,7,8-Tetrahydrofolate ⇌ H2O + 5,10-Methylenetetrahydrofolate + Glycine  (cytosol)
   Genes: cg1133

7. sarcosine oxidase (SARCOX), EC 1.5.3.1
   H2O + O2 + Sarcosine → Glycine + Hydrogen peroxide + Formaldehyde  (cytosol)
   Genes: cg1783